eciML1515-bayesian (HanhanXioyoge/ECOMAP): Alternate Carbon
Organism: Escherichia coli str. K-12 substr. MG1655
3 reactions and 1 gene.
The model file names no subsystems; reactions are grouped by the subsystem or pathway that their identifiers have in BiGG, VMH, KEGG or MetaCyc, so a group may be only a fragment of its pathway.

1. Aconitate isomerase (spontaneous) (ACONIs), EC 5.3.3.7
   Trans-Aconitate => Cis-Aconitate  (cytosol)

2. Aconitate isomerase (spontaneous) (reversible) (ACONIs_REV), EC 5.3.3.7
   Cis-Aconitate => Trans-Aconitate  (cytosol)

3. Trans-aconitate methyltransferase (ACONMT), EC 2.1.1.144
   Trans-Aconitate + S-Adenosyl-L-methionine + 1.42939 prot_P76145 => E-3-carboxy-2-pentenedioate 6-methyl ester + S-Adenosyl-L-homocysteine  (cytosol)
   Genes: tam